Lysine degradation in Acholeplasma brassicae
Subsystem of KBase model GCF_000967915.1, a genome-scale metabolic model of Acholeplasma brassicae. It holds 3 reactions and 2 genes.
The model file names no subsystems; reactions are grouped by the subsystem or pathway that their identifiers have in BiGG, VMH, KEGG or MetaCyc, so a group may be only a fragment of its pathway.

1. L-lysine carboxy-lyase (cadaverine-forming), EC 4.1.1.18
   L-Lysine + H+ => CO2 + Cadaverine  (cytosol)
   Genes: BN853_RS02855

2. 6-Amino-2-oxohexanoate cyclation
   2-Oxo-6-aminocaproate => H2O + H+ + delta1-Piperideine-2-carboxylate  (cytosol)

3. Butanoyl-CoA:(acceptor) 2,3-oxidoreductase, EC 1.3.1.44, 1.3.8.1
   NADH + H+ + Crotonyl-CoA => NAD + Butyryl-CoA  (cytosol)
   Genes: BN853_RS03345

Genes: BN853_RS02855, BN853_RS03345